529507.6 (emmamglass/ProbioticsAndWomensHealth): Porphyrin and chlorophyll metabolism
Organism: Proteus mirabilis HI4320
35 reactions and 39 genes.
The model file names no subsystems; reactions are grouped by the subsystem or pathway that their identifiers have in BiGG, VMH, KEGG or MetaCyc, so a group may be only a fragment of its pathway.
Identifiers like mgy:MGMSRv2__0909 are KEGG genes, often of other species, which seem to stand in for this genome's matching genes.

- 4 Fe2+ + O2 + 4 H+ <=> 4 fe3 + 2 H2O in the cytosol. Ferroxidase, Iron Ii:Oxygen Oxidoreductase (EC 1.16.3.1), encoded by mgy:MGMSRv2__0909 or pmr:PMI3253 or aef:GEV26_12440.
- Cobalt-precorrin 5B + S-Adenosyl-L-methionine <=> Cobalt-precorrin 6 + S-Adenosyl-homocysteine + H+ in the cytosol. S-Adenosyl-L-Methionine:Cobalt-Precorrin-5B (C1)-Methyltransferase (EC 2.1.1.195), encoded by fpra:CG447_11805 or pth:PTH_0951 or fpa:FPR_29210 or fpr:FP2_02770.
- UroporphyrinogenIII + 2 S-Adenosyl-L-methionine <=> 2 S-Adenosyl-homocysteine + H+ + Precorrin 2 in the cytosol. Uroporphyrinogen Methyltransferase (EC 2.1.1.107), encoded by pmr:PMI1477 or pmr:PMI2247 or pmr:PMI3330.
- Precorrin 5 + H2O + S-Adenosyl-L-methionine <=> Precorrin 6A + S-Adenosyl-homocysteine + Acetate + 2 H+ in the cytosol. Precorrin 5 <=> Precorrin 6X (EC 2.1.1.152), encoded by mbry:B1812_16085.
- Precorrin 3B + S-Adenosyl-L-methionine <=> Precorrin 4 + S-Adenosyl-homocysteine + 2 H+ in the cytosol. S-Adenosyl-L-methionine:precorrin-3B C17-methyltransferase (EC 2.1.1.131), encoded by ful:C4N20_15045.
- Cobalt-precorrin 3 + S-Adenosyl-L-methionine <=> Cobalt-precorrin 4 + S-Adenosyl-homocysteine + H+ in the cytosol. precorrin-3B C17-methyltransferase (EC 2.1.1.131), encoded by ful:C4N20_15045.
- Precorrin 2 + NAD <=> NADH + 2 H+ + Sirohydrochlorin in the cytosol. S-Adenosyl-L-methionine:uroporphyrin-III C-methyltransferase (EC 1.3.1.76), encoded by pmr:PMI1477 or pmr:PMI2247.
- Co2+ + Sirohydrochlorin <=> Cobalt-precorrin 2 + 2 H+ in the cytosol. Anaerobic Cobalt Chelatase (EC 4.99.1.3), encoded by kal:KALB_1452.
- Sirohydrochlorin + Fe2+ <=> Siroheme + 2 H+ in the cytosol. Sirohydrochlorin Ferrochelatase (EC 4.99.1.4), encoded by pmr:PMI1477 or pmr:PMI2247.
- (R)-1-Aminopropan-2-yl phosphate + Adenosylcobyric acid + ATP <=> Adenosyl cobinamide phosphate + ADP + Phosphate + H+ in the cytosol. Adenosylcobinamide-Phosphate Synthase (EC 6.3.1.10), encoded by thv:ADU37_CDS17790.
- GTP + Adenosyl cobinamide <=> GDP + H+ + Adenosyl cobinamide phosphate in the cytosol. rxn04413 (EC 2.7.1.156), encoded by mter:4434518_00431.
- GTP + Adenosyl cobinamide phosphate <=> Adenosylcobinamide-GDP + PPi in the cytosol. Adenosyl cobinamide phosphate guanyltransferase (EC 2.7.7.62), encoded by mter:4434518_00431.
- Adenosyl cobinamide + ATP <=> Adenosyl cobinamide phosphate + ADP + H+ in the cytosol. Adenosyl cobinamide kinase (EC 2.7.1.156), encoded by mter:4434518_00431.
- 1-Aminopropan-2-ol + ATP + Adenosylcobyric acid <=> Adenosyl cobinamide + ADP + Phosphate + H+ in the cytosol. adenosylcobyric acid:(R)-1-aminopropan-2-ol ligase (ADP-forming) (EC 6.3.1.10), encoded by thv:ADU37_CDS17790.
- Cobinamide + ATP <=> Triphosphate + Adenosyl cobinamide in the cytosol. ATP:cobinamide Cobeta-adenosyltransferase (EC 2.5.1.17), encoded by pmr:PMI1338.
- Cob(I)yrinate diamide + ATP <=> Adenosyl cobyrinate diamide + Triphosphate in the cytosol. ATP:cob(I)yrinic acid-a,c-diamide Cobeta-adenosyltransferase (EC 2.5.1.17), encoded by pmr:PMI1338.
- Cbl + ATP <=> Calomide + Triphosphate in the cytosol. Atp:Cob(I)Alamin Co-Beta-Adenosyltransferase (EC 2.5.1.17), encoded by pmr:PMI1338.
- UroporphyrinogenI + 4 H+ => CoproporphyrinogenI + 4 CO2 in the cytosol. RXN-10642 (EC 4.1.1.37), encoded by pmr:PMI2774.
- Hydrogenobyrinate diamide + H2O + ATP + Co2+ <=> Cob(II)yrinate diamide + ADP + Phosphate + 5 H+ in the cytosol. Hydrogenobyrinic-Acid-A,C-Diamide:Cobalt Cobalt-Ligase (Adp-Forming) (EC 6.6.1.2), encoded by xba:C7S18_23995 or pmr:PMI2441 or pmr:PMI2445.
- 2 Vitamin B12r + 2 H2O + NAD + H+ <=> 2 Aquacobalamin + NADH in the cytosol. NADH:cob(III)alamine oxidoreductase (EC 1.16.1.3), encoded by pmr:PMI3547.
- Dimethylbenzimidazole + Nicotinate ribonucleotide <=> alpha-Ribazole 5'-phosphate + H+ + Niacin in the cytosol. CobT (EC 2.4.2.21), encoded by bpsa:BBU_1201.
- L-Glutamate1-semialdehyde <=> 5-Aminolevulinate in the cytosol. (S)-4-Amino-5-oxopentanoate 4,5-aminomutase (EC 5.4.3.8), encoded by nbr:O3I_016765 or pmr:PMI0205.
- 2 5-Aminolevulinate => 2 H2O + H+ + Porphobilinogen in the cytosol. 5-Aminolevulinate hydro-lyase(adding 5-aminolevulinate and (EC 4.2.1.24), encoded by pmr:PMI1455.
- 4 Porphobilinogen + H2O => 4 NH3 + Hydroxymethylbilane in the cytosol. (4-[2-carboxyethyl]-3-[carboxymethyl]pyrrol-2-yl)methyltransferase (hydrolysing) (EC 2.5.1.61, 4.3.1.8), encoded by pmr:PMI3332.
- Hydroxymethylbilane <=> H2O + UroporphyrinogenIII in the cytosol. Hydroxymethylbilane hydro-lyase(cyclizing) (EC 4.2.1.75), encoded by pmr:PMI3331.
- 4 H+ + UroporphyrinogenIII => 4 CO2 + CoproporphyrinogenIII in the cytosol. Uroporphyrinogen Iii Decarboxylase (EC 4.1.1.37), encoded by pmr:PMI2774.
- CoproporphyrinogenIII + 2 S-Adenosyl-L-methionine <=> ProtoporphyrinogenIX + 2 5'-Deoxyadenosine + 2 CO2 + 2 L-Methionine in the cytosol. Coproporphyrinogen-Iii:S-Adenosyl-L-Methionine Oxidoreductase(Decarboxylating) (EC 1.3.98.3, 1.3.99.22), encoded by csr:Cspa_c34350 or sth:STH483 or leq:BCB68_02415 or pmr:PMI2885.
- ProtoporphyrinogenIX + 3 mql7 <=> Protoporphyrin + 3 Menaquinol in the cytosol. protoporphyrinogen IX:menaquinone oxidoreductase (EC 1.3.5.3), encoded by pmr:PMI3554.
- Mg + Protoporphyrin + H2O + ATP <=> Mg-protoporphyrin IX + ADP + Phosphate + 3 H+ in the cytosol. Magnesium-protoporphyrin IX chelatase (EC 6.6.1.1), encoded by paut:Pdca_14000 or mka:MK0192.
- Protoporphyrin + Fe2+ <=> Heme + 2 H+ in the cytosol. FCLT (EC 4.99.1.1), encoded by pmr:PMI2183.
- Heme + Farnesyldiphosphate + H2O <=> hemeO + PPi + H+ in the cytosol. Heme O Biosynthesis (EC 2.5.1.-), encoded by pmr:PMI0105.
- O2 + 2 H+ + CoproporphyrinogenIII => 2 H2O + 2 CO2 + ProtoporphyrinogenIX in the cytosol. Coproporphyrinogen Iii Oxidase (EC 1.3.3.3), encoded by pmr:PMI1839.
- Divinylprotochlorophyllide + NADPH + H+ <=> Protochlorophyllide + NADP in the cytosol. chlorophyllide-a:NADP+ oxidoreductase (EC 1.3.1.75), encoded by cte:CT1063.
- Chlorophyllide + NADP <=> Divinyl chlorophyllide a + NADPH + H+ in the cytosol. 4VCR (EC 1.3.1.75), encoded by cte:CT1063.
- 2 Bilirubin + O2 => 2 Biliverdin + 2 H2O in the cytosol. Bilirubin:oxygen oxidoreductase (EC 1.3.3.5), encoded by pue:FV140_01735.

Genes: csr:Cspa_c34350, sth:STH483, leq:BCB68_02415, pmr:PMI2885, mgy:MGMSRv2__0909, pmr:PMI3253, aef:GEV26_12440, kal:KALB_1452, fpra:CG447_11805, pth:PTH_0951, fpa:FPR_29210, fpr:FP2_02770, pmr:PMI1477, pmr:PMI2247, pmr:PMI3330, thv:ADU37_CDS17790, mbry:B1812_16085, paut:Pdca_14000, mka:MK0192, pmr:PMI2774, pmr:PMI0105, xba:C7S18_23995, pmr:PMI2441, pmr:PMI2445, ful:C4N20_15045, pmr:PMI3547, pmr:PMI2183, pmr:PMI3554, pmr:PMI3331, pmr:PMI3332, pmr:PMI1839, pmr:PMI1338, bpsa:BBU_1201, mter:4434518_00431, nbr:O3I_016765, pmr:PMI0205, cte:CT1063, pue:FV140_01735, pmr:PMI1455